# De Novo Triacylglycerol Biosynthesis TG(8:0/a-15:0/10:0) (PW147495)

Organism: Mus musculus
Category: Metabolic
Propagated by homology from PW038304

## Summary
A triglyceride (TG, triacylglycerol, TAG, or triacylglyceride) is an ester derived from glycerol and three fatty acids. Triglycerides are the main constituents of body fat in humans and other animals, as well as vegetable fat. They are also present in the blood to enable the bidirectional transference of adipose fat and blood glucose from the liver, and are a major component of human skin oils. (Wikipedia) De novo biosynthesis of triglycerides is also known as the phosphatidic acid pathway, and it is mainly associated with the liver and adipose tissue. All membrane-localized enzymes are coloured dark green in the image. First, dihydroxyacetone phosphate (or glycerone phosphate) from glycolysis is used by the cytosolic enzyme glycerol-3-phosphate dehydrogenase [NAD(+)] to synthesize sn-glycerol 3-phosphate. Second, the mitochondrial outer membrane enzyme glycerol-3-phosphate acyltransferase esterifies an acyl-group to the sn-1 position of sn-glycerol 3-phosphate to form 1-acyl-sn-glycerol 3-phosphate (lysophosphatidic acid or LPA). The next three steps are localized to the endoplasmic reticulum membrane. The enzyme 1-acyl-sn-glycerol-3-phosphate acyltransferase converts LPA into phosphatidic acid (1,2-diacyl-sn-glycerol 3-phosphate) by esterifying an acyl-group to the sn-2 position of the glycerol backbone. Next, magnesium-dependent phosphatidate phosphatase catalyzes the conversion of phosphatidic acid into diacylglycerol. Last, the enzyme diacylglycerol O-acyltransferase synthesizes triacylglycerol from diacylglycerol and a fatty acyl-CoA.

## Proteins
Glycerol-3-phosphate dehydrogenase [NAD(+)], cytoplasmic (Gpd1, P13707); Glycerol-3-phosphate dehydrogenase [NAD(+)], cytoplasmic (Gpd1, Q5DTS5); Glycerol-3-phosphate acyltransferase; 1-acyl-sn-glycerol-3-phosphate acyltransferase

## Genes in the diagram
Gpam, Agpat1, Lpin1, Dgat1

## Metabolites
Anteisopentadecanoyl-CoA; Coenzyme A; Decanoyl-CoA; DG(8:0/a-15:0/0:0); Dihydroxyacetone phosphate; Glycerol 3-phosphate; Hydrogen Ion; LysoPA(8:0/0:0); NAD; NADH; Octanoyl-CoA; PA(8:0/a-15:0); Phosphate; TG(8:0/a-15:0/10:0); Water

## Reactions among these elements
1. Dihydroxyacetone phosphate + NADH => Glycerol 3-phosphate + NAD; catalysed by Glycerol-3-phosphate dehydrogenase [NAD(+)], cytoplasmic (Gpd1)
2. Octanoyl-CoA + Glycerol 3-phosphate => Coenzyme A + LysoPA(8:0/0:0); catalysed by Glycerol-3-phosphate acyltransferase (Gpam)
3. LysoPA(8:0/0:0) + Anteisopentadecanoyl-CoA => Coenzyme A + PA(8:0/a-15:0); catalysed by 1-Acyl-sn-glycerol-3-phosphate acyltransferase (Agpat2)
4. PA(8:0/a-15:0) + Water => DG(8:0/a-15:0/0:0) + Phosphate; catalysed by Phosphatidate phosphatase (Lpin1)
5. DG(8:0/a-15:0/0:0) + Decanoyl-CoA => TG(8:0/a-15:0/10:0) + Coenzyme A; catalysed by Diacylglycerol O-acyltransferase